A KEGG organism pathway
Organism: Xanthomonas citri subsp. citri Aw12879 (Prokaryotes > Bacteria > other Gammaproteobacteria > Xanthomonas)
Derived from the reference map by orthology, which does not show that the pathway is active here.

[Reactions]
L-Glutamate => 2-Oxoglutarate. L-Glutamate + NAD+ + H2O <=> 2-Oxoglutarate + Ammonia + NADH + H+ (R00243, EC 1.4.1.2). Catalysed by glutamate dehydrogenase: XCAW_02171.
Taurine => 5-L-Glutamyl-taurine. (5-L-Glutamyl)-peptide + Taurine <=> Peptide + 5-L-Glutamyl-taurine (R01687, EC 2.3.2.2). Catalysed by gamma-glutamyltranspeptidase / glutathione hydrolase: ggt (XCAW_02200), ggt (XCAW_04144).

Name of this pathway: Taurine and hypotaurine metabolism - Xanthomonas citri subsp. citri Aw12879
KEGG pathway xci00430
Class: Metabolism > Metabolism of other amino acids
